Cardiolipin Biosynthesis CL(16:0/22:5(7Z,10Z,13Z,16Z,19Z)/22:5(7Z,10Z,13Z,16Z,19Z)/16:0) (SMP0068886, PW069899)

Organism: Mus musculus
Category: Metabolic

Summary:
Cardiolipin (CL) is an important component of the inner mitochondrial membrane where it constitutes about 20% of the total lipid composition. It is essential for the optimal function of numerous enzymes that are involved in mitochondrial energy metabolism (Wikipedia). Cardiolipin biosynthesis occurs mainly in the mitochondria, but there also exists an alternative synthesis route for CDP-diacylglycerol that takes place in the endoplasmic reticulum. This second route may supplement this pathway. All membrane-localized enzymes are coloured dark green in the image. First, dihydroxyacetone phosphate (or glycerone phosphate) from glycolysis is used by the cytosolic enzyme glycerol-3-phosphate dehydrogenase [NAD(+)] to synthesize sn-glycerol 3-phosphate. Second, the mitochondrial outer membrane enzyme glycerol-3-phosphate acyltransferase esterifies an acyl-group to the sn-1 position of sn-glycerol 3-phosphate to form 1-acyl-sn-glycerol 3-phosphate (lysophosphatidic acid or LPA). Third, the enzyme 1-acyl-sn-glycerol-3-phosphate acyltransferase converts LPA into phosphatidic acid (PA or 1,2-diacyl-sn-glycerol 3-phosphate) by esterifying an acyl-group to the sn-2 position of the glycerol backbone. PA is then transferred to the inner mitochondrial membrane to continue cardiolipin synthesis. Fourth, magnesium-dependent phosphatidate cytidylyltransferase catalyzes the conversion of PA into CDP-diacylglycerol. Fifth, CDP-diacylglycerol--glycerol-3-phosphate 3-phosphatidyltransferase synthesizes phosphatidylglycerophosphate (PGP). Sixth, phosphatidylglycerophosphatase and protein-tyrosine phosphatase dephosphorylates PGP to form phosphatidylglycerol (PG). Last, cardiolipin synthase catalyzes the synthesis of cardiolipin by transferring a phosphatidyl group from a second CDP-diacylglycerol to PG. It requires a divalent metal cation cofactor.

Reactions:
1. NADH + Dihydroxyacetone phosphate + Hydrogen Ion => NAD + Glycerol 3-phosphate; catalysed by Glycerol-3-phosphate dehydrogenase [NAD(+)], cytoplasmic (Gpd1)
2. Palmityl-CoA + Glycerol 3-phosphate => Coenzyme A + LPA(16:0/0:0); catalysed by Glycerol-3-phosphate acyltransferase 1, mitochondrial (Gpam)
3. Clupanodonoyl-CoA + LPA(16:0/0:0) => Coenzyme A + PA(16:0/22:5(7Z,10Z,13Z,16Z,19Z)); catalysed by 1-acyl-sn-glycerol-3-phosphate acyltransferase epsilon (Agpat5)
4. Transport: PA(16:0/22:5(7Z,10Z,13Z,16Z,19Z)) [Mitochondrial Outer Membrane] => PA(16:0/22:5(7Z,10Z,13Z,16Z,19Z)) [Mitochondrial Inner Membrane]
5. PA(16:0/22:5(7Z,10Z,13Z,16Z,19Z)) + Cytidine triphosphate => CDP-DG(16:0/22:5(7Z,10Z,13Z,16Z,19Z)) + Pyrophosphate; catalysed by Phosphatidate cytidylyltransferase 2 (Cds2); EC 2.7.7.41
6. CDP-DG(16:0/22:5(7Z,10Z,13Z,16Z,19Z)) + Glycerol 3-phosphate => Cytidine monophosphate + PGP(16:0/22:5(7Z,10Z,13Z,16Z,19Z)); catalysed by CDP-diacylglycerol--glycerol-3-phosphate 3-phosphatidyltransferase, mitochondrial (Pgs1); EC 2.7.8.5
7. Water + PGP(16:0/22:5(7Z,10Z,13Z,16Z,19Z)) => PG(16:0/22:5(7Z,10Z,13Z,16Z,19Z)) + Phosphate; catalysed by Phosphatidylglycerophosphatase and protein-tyrosine phosphatase 1 (Ptpmt1)
8. PG(16:0/22:5(7Z,10Z,13Z,16Z,19Z)) + CDP-DG(22:5(7Z,10Z,13Z,16Z,19Z)/16:0) => Cytidine monophosphate + CL(16:0/22:5(7Z,10Z,13Z,16Z,19Z)/22:5(7Z,10Z,13Z,16Z,19Z)/16:0); catalysed by Cardiolipin synthase (CMP-forming) (Crls1)

Linked pathways:
Glycolysis via Dihydroxyacetone phosphate

Proteins:
Glycerol-3-phosphate acyltransferase 1, mitochondrial (Gpam, Q61586); Phosphatidylglycerophosphatase and protein-tyrosine phosphatase 1 (Ptpmt1, Q66GT5); CDP-diacylglycerol--glycerol-3-phosphate 3-phosphatidyltransferase, mitochondrial (Pgs1, Q8BHF7); Phosphatidate cytidylyltransferase 2 (Cds2, Q99L43); 1-acyl-sn-glycerol-3-phosphate acyltransferase epsilon (Agpat5, Q9D1E8); Cardiolipin synthase (CMP-forming) (Crls1, Q80ZM8); Glycerol-3-phosphate dehydrogenase [NAD(+)], cytoplasmic (Gpd1, P13707)

Metabolites:
CDP-DG(16:0/22:5(7Z,10Z,13Z,16Z,19Z)); CDP-DG(22:5(7Z,10Z,13Z,16Z,19Z)/16:0); CL(16:0/22:5(7Z,10Z,13Z,16Z,19Z)/22:5(7Z,10Z,13Z,16Z,19Z)/16:0); Clupanodonoyl-CoA; Coenzyme A; Cytidine monophosphate; Cytidine triphosphate; Dihydroxyacetone phosphate; Glycerol 3-phosphate; Hydrogen Ion; LPA(16:0/0:0); NAD; NADH; PA(16:0/22:5(7Z,10Z,13Z,16Z,19Z)); PG(16:0/22:5(7Z,10Z,13Z,16Z,19Z)); PGP(16:0/22:5(7Z,10Z,13Z,16Z,19Z)); Palmityl-CoA; Phosphate; Pyrophosphate; Water